Lipopolysaccharide biosynthesis in Mycolicibacterium fortuitum
Subsystem of Mycobacterium_fortuitum_subsp_fortuitum_DSM_46621 (opencobra/cobratoolbox), a genome-scale metabolic model of Mycolicibacterium fortuitum. It holds 29 reactions and 3 genes.

1. 3-Deoxy-D-manno-octulosonate synthase (KDOS)
   pyruvate + D-Arabinose → 3-Deoxy-D-manno-2-octulosonate  (cytosol)
   Genes: unknown gene

2. 3-deoxy-manno-octulosonate cytidylyltransferase (KDOCT2), EC 2.7.7.38
   CTP + 3-Deoxy-D-manno-2-octulosonate → Diphosphate + CMP-3-deoxy-D-manno-octulosonate  (cytosol)
   Genes: g.25575.CDS.3346

3. 3-deoxy-D-manno-octulosonic acid transferase (CDOSKT)
   CMP-3-deoxy-D-manno-octulosonate + KDO-lipid IV(A) ⇌ H+ + CMP + KDO(2)-lipid IV(A)  (cytosol)
   Genes: unknown gene

4. Endotoxin Synthesis (lauroyl transferase) (EDTXS1), EC 2.3.1.241
   Dodecanoyl-ACP (n-C12:0ACP) + KDO(2)-lipid IV(A) → acyl carrier protein + KDO(2)-lipid IV(A) with laurate  (cytosol)
   Genes: unknown gene

5. Endotoxin Synthesis (myristoyl transferase) (EDTXS2), EC 2.3.1.243
   Myristoyl-ACP (n-C14:0ACP) + KDO(2)-lipid IV(A) with laurate → acyl carrier protein + KDO(2)-lipid (A)  (cytosol)
   Genes: unknown gene

6. heptosyltransferase I (LPS core synthesis) (HEPT1), EC 2.4
   ADP-L-glycero-D-manno-heptose + KDO(2)-lipid (A) → H+ + ADP + heptosyl-kdo2-lipidA  (cytosol)
   Genes: unknown gene

7. heptosyltransferase II (LPS core synthesis) (HEPT2), EC 2
   ADP-L-glycero-D-manno-heptose + heptosyl-kdo2-lipidA → H+ + ADP + heptosyl-heptosyl-kdo2-lipidA  (cytosol)
   Genes: g.25575.CDS.3208

8. LPS heptose kinase I (LPS core synthesis) (HEPK1)
   ATP + heptosyl-heptosyl-kdo2-lipidA → H+ + ADP + phospho-heptosyl-heptosyl-kdo2-lipidA  (cytosol)
   Genes: unknown gene

9. heptosyltransferase III (LPS core synthesis) (HEPT3)
   ADP-L-glycero-D-manno-heptose + phospho-heptosyl-heptosyl-kdo2-lipidA → H+ + ADP + heptosyl-phospho-heptosyl-heptosyl-kdo2-lipidA  (cytosol)
   Genes: unknown gene

10. LPS heptose kinase II (LPS core synthesis) (HEPK2)
   ATP + heptosyl-phospho-heptosyl-heptosyl-kdo2-lipidA → H+ + ADP + phospho-heptosyl-phospho-heptosyl-heptosyl-kdo2-lipidA  (cytosol)
   Genes: unknown gene

11. 3-deoxy-D-manno-octulosonic acid transferase III (LPS core biosynthesis) (MOAT3C)
   CMP-3-deoxy-D-manno-octulosonate + phospho-heptosyl-phospho-heptosyl-heptosyl-kdo2-lipidA → H+ + CMP + kdo-phospho-heptosyl-phospho-heptosyl-heptosyl-kdo2-lipidA  (cytosol)
   Genes: unknown gene

12. rhamnosyltransferase I (LPS core biosynthesis) (RHAT1)
   kdo-phospho-heptosyl-phospho-heptosyl-heptosyl-kdo2-lipidA + dTDP-L-rhamnose → H+ + dTDP + inner core oligosaccharide lipid A (E coli)  (cytosol)
   Genes: unknown gene

13. glucosyltransferase I (LPS core synthesis) (GLCTR1)
   UDPglucose + inner core oligosaccharide lipid A (E coli) → H+ + glucosyl-inner core oligosaccharide lipid A + UDP  (cytosol)
   Genes: unknown gene

14. galactosyltransferase I (LPS core synthesis) (GALT1)
   glucosyl-inner core oligosaccharide lipid A + UDPglucose → H+ + galactosyl-glucosyl-inner core oligosaccharide lipid A + UDP  (cytosol)
   Genes: unknown gene

15. glucosyltransferase II (LPS core synthesis) (GLCTR2)
   UDPglucose + galactosyl-glucosyl-inner core oligosaccharide lipid A → H+ + UDP + glucosyl-galactosyl-glucosyl-inner core oligosaccharide lipid A  (cytosol)
   Genes: unknown gene

16. glucosyltransferase III (LPS core synthesis) (GLCTR3)
   UDPglucose + glucosyl-galactosyl-glucosyl-inner core oligosaccharide lipid A → H+ + UDP + glucosyl-glucosyl-galactosyl-glucosyl-inner core oligosaccharide lipid A  (cytosol)
   Genes: unknown gene

17. heptosyltransferase IV (LPS core synthesis) (HEPT4), EC 2.4.1.56
   ADP-L-glycero-D-manno-heptose + glucosyl-glucosyl-galactosyl-glucosyl-inner core oligosaccharide lipid A → H+ + ADP + core oligosaccharide lipid A  (cytosol)
   Genes: unknown gene

18. 3-deoxy-D-manno-octulosonic acid transferase (MOAT), EC 2.4.99.12
   CMP-3-deoxy-D-manno-octulosonate + 2,3,23-Tetrakis(beta-hydroxymyristoyl)-D-glucosaminyl-1,6-beta-D-glucosamine 1,4-bisphosphate → H+ + KDO-lipid IV(A) + CMP  (cytosol)
   Genes: unknown gene

19. sedoheptulose 7-phosphate isomerase (reversible) (S7PIr)
   Sedoheptulose 7-phosphate ⇌ D-Glycero-D-manno-heptose 7-phosphate  (cytosol)
   Genes: unknown gene

20. D-glycero-D-manno-heptose 7-phosphate kinase (GMHEPK)
   ATP + D-Glycero-D-manno-heptose 7-phosphate → H+ + ADP + D-Glycero-D-manno-heptose 1,7-bisphosphate  (cytosol)
   Genes: unknown gene

21. D-glycero-D-manno-heptose 1,7-bisphosphate phosphatase (GMHEPPA)
   H2O + D-Glycero-D-manno-heptose 1,7-bisphosphate → phosphate + D-Glycero-D-manno-heptose 1-phosphate  (cytosol)
   Genes: unknown gene

22. D-glycero-D-manno-hepose 1-phosphate adenyltransferase (GMHEPAT), EC 2.7.7.70
   H+ + ATP + D-Glycero-D-manno-heptose 1-phosphate → Diphosphate + ADP-D-glycero-D-manno-heptose  (cytosol)
   Genes: unknown gene

23. ADP-D-glycero-D-manno-heptose epimerase (AGMHE), EC 5.1.3.20
   ADP-D-glycero-D-manno-heptose → ADP-L-glycero-D-manno-heptose  (cytosol)
   Genes: unknown gene

24. dTDP-4-dehydrorhamnose reductase, reversible (TDPDRRr)
   H+ + NADPH + dTDP-4-dehydro-6-deoxy-L-mannose(2-) ⇌ NADP+ + dTDP-L-rhamnose  (cytosol)
   Genes: g.25575.CDS.1249 or g.25575.CDS.1249

25. UDP-3-O-acetylglucosamine deacetylase (UHGADA), EC 3.5.1.108
   H2O + UDP-3-O-(3-hydroxytetradecanoyl)-N-acetylglucosamine → acetate + UDP-3-O-(3-hydroxytetradecanoyl)-D-glucosamine  (cytosol)
   Genes: unknown gene

26. UDP-3-O-(3-hydroxymyristoyl)glucosamine acyltransferase (U23GAAT), EC 2.3.1.191
   (R)-3-Hydroxytetradecanoyl-[acyl-carrier protein] + UDP-3-O-(3-hydroxytetradecanoyl)-D-glucosamine → H+ + acyl carrier protein + UDP-2,3-bis(3-hydroxytetradecanoyl)glucosamine  (cytosol)
   Genes: unknown gene

27. Lipid A disaccaride synthase (LPADSS), EC 2.4.1.182
   2,3-Bis(3-hydroxytetradecanoyl)-beta-D-glucosaminyl 1-phosphate + UDP-2,3-bis(3-hydroxytetradecanoyl)glucosamine → H+ + UDP + Lipid A Disaccharide  (cytosol)
   Genes: unknown gene

28. Tetraacyldisaccharide 4kinase (TDSK), EC 2.7.1.130
   ATP + Lipid A Disaccharide → H+ + ADP + 2,3,23-Tetrakis(beta-hydroxymyristoyl)-D-glucosaminyl-1,6-beta-D-glucosamine 1,4-bisphosphate  (cytosol)
   Genes: unknown gene

29. UDP-sugar hydrolase (USHD), EC 3.6.1.54
   H2O + UDP-2,3-bis(3-hydroxytetradecanoyl)glucosamine → 2 H+ + UMP + 2,3-Bis(3-hydroxytetradecanoyl)-beta-D-glucosaminyl 1-phosphate  (cytosol)
   Genes: unknown gene